Pathway: Homologous recombination - Ruegeria sp. TM1040
KEGG pathway sit03440
Organism: Ruegeria sp. TM1040 (Prokaryotes > Bacteria > Alphaproteobacteria > Ruegeria)
Derived from the reference map by orthology, which does not show that the pathway is active here.
Class: Genetic Information Processing > Replication and repair

Genes
* TM1040_2166: single-stranded-DNA-specific exonuclease RecJ [K07462; EC 3.1.-.-]
* ssb (TM1040_0796): Single-strand binding protein [K03111]
* TM1040_1425: single-strand binding protein [K03111]
* ssb (TM1040_1676): Single-strand binding protein [K03111]
* TM1040_0003: DNA replication and repair protein RecF [K03629]
* TM1040_2556: DNA repair protein RecO [K03584]
* TM1040_0164: recombination protein RecR [K06187]
* TM1040_1230: recA protein [K03553]
* TM1040_2764: DNA polymerase I [K02335; EC 2.7.7.7]
* TM1040_2372: Holliday junction DNA helicase RuvA [K03550]
* TM1040_2371: Holliday junction DNA helicase RuvB [K03551; EC 5.6.2.4]
* TM1040_2373: crossover junction endodeoxyribonuclease RuvC [K01159; EC 3.1.21.10]
* TM1040_1397: DEAD/DEAH box helicase-like protein [K03655; EC 5.6.2.4]
* TM1040_0500: DNA polymerase III alpha subunit [K02337; EC 2.7.7.7]
* TM1040_0002: DNA polymerase III, beta subunit [K02338; EC 2.7.7.7]
* TM1040_0166: DNA polymerase III subunits gamma and tau [K02343; EC 2.7.7.7]
* TM1040_0043: DNA polymerase III, delta subunit [K02340; EC 2.7.7.7]
* TM1040_3592: DNA polymerase III, delta prime subunit [K02341; EC 2.7.7.7]
* TM1040_2858: DNA polymerase III epsilon subunit [K02342; EC 2.7.7.7]
* TM1040_3669: DNA polymerase III epsilon subunit [K02342; EC 2.7.7.7]
* TM1040_0951: DNA polymerase III chi subunit HolC [K02339; EC 2.7.7.7]
* TM1040_2378: primosomal protein N' [K04066; EC 5.6.2.4]
